Alanine, aspartate and glutamate metabolism - Streptomyces sp. ICC4
KEGG pathway stic00250
Organism: Streptomyces sp. ICC4 (Prokaryotes > Bacteria > Actinomycetota > Streptomyces)
Genes are placed on KEGG's reference pathway by orthology. The organism may not use every step.
Only part of this genome's gene assignments is listed here.
Class: Metabolism > Amino acid metabolism

## GABA (gamma-Aminobutyrate) shunt (module M00027, complete in this genome)
(1) L-Glutamate => 4-Aminobutanoate. L-Glutamate <=> 4-Aminobutanoate + CO2 (R00261, EC 4.1.1.15). Catalysed by glutamate decarboxylase: DRB89_28745.
(2) 4-Aminobutanoate <=> Succinate semialdehyde. 4-Aminobutanoate + 2-Oxoglutarate <=> Succinate semialdehyde + L-Glutamate (R01648, EC 2.6.1.19). Catalysed by 4-aminobutyrate aminotransferase: DRB89_30765; 4-aminobutyrate aminotransferase / (S)-3-amino-2-methylpropionate transaminase / 5-aminovalerate transaminase: gabT (DRB89_06770).
(3) Succinate semialdehyde => Succinate. Succinate semialdehyde + NAD+ + H2O <=> Succinate + NADH + H+ (R00713, EC 1.2.1.16). Catalysed by succinate-semialdehyde dehydrogenase / glutarate-semialdehyde dehydrogenase: gabD2 (DRB89_25510). Alternatively: Succinate semialdehyde + NADP+ + H2O <=> Succinate + NADPH + H+ (R00714, EC 1.2.1.16, 1.2.1.79). Catalysed by succinate-semialdehyde dehydrogenase / glutarate-semialdehyde dehydrogenase: gabD2.

## Further reactions
  L-Glutamate <=> Ammonia + 2-Oxoglutarate. L-Glutamate + NAD+ + H2O <=> 2-Oxoglutarate + Ammonia + NADH + H+ (R00243, EC 1.4.1.2). Catalysed by glutamate dehydrogenase: DRB89_27605.
  L-Glutamate <=> Ammonia + 2-Oxoglutarate. L-Glutamate + NADP+ + H2O <=> 2-Oxoglutarate + Ammonia + NADPH + H+ (R00248, EC 1.4.1.13, 1.4.1.4). Catalysed by glutamate dehydrogenase (NADP+): DRB89_41300; glutamate synthase (NADPH) large chain: DRB89_06405; glutamate synthase (NADPH) small chain: gltD (DRB89_06400).
  L-Glutamine + 2-Oxoglutarate => L-Glutamate. 2 L-Glutamate + NADP+ <=> L-Glutamine + 2-Oxoglutarate + NADPH + H+ (R00114, EC 1.4.1.13). Catalysed by glutamate synthase (NADPH) large chain: DRB89_06405; glutamate synthase (NADPH) small chain: gltD.
  L-Glutamate => L-Glutamine. ATP + L-Glutamate + Ammonia <=> ADP + Orthophosphate + L-Glutamine (R00253, EC 6.3.1.2). Catalysed by glutamine synthetase: glnA (DRB89_10665), DRB89_25160, glnA (DRB89_36750), DRB89_39475.
  L-Glutamine => Ammonia + L-Glutamate. L-Glutamine + H2O <=> L-Glutamate + Ammonia (R00256, EC 3.5.1.2, 6.3.5.5). Catalysed by glutaminase: DRB89_13485; carbamoyl-phosphate synthase large subunit: carB (DRB89_31885); carbamoyl-phosphate synthase small subunit: DRB89_31890; phosphoribosylformylglycinamidine synthase subunit PurQ / glutaminase: DRB89_17255.
  L-Glutamine => Carbamoyl phosphate. 2 ATP + L-Glutamine + HCO3- + H2O <=> 2 ADP + Orthophosphate + L-Glutamate + Carbamoyl phosphate (R00575, EC 6.3.5.5). Catalysed by carbamoyl-phosphate synthase large subunit: carB; carbamoyl-phosphate synthase small subunit: DRB89_31890.
  L-Glutamine => D-Glucosamine 6-phosphate. L-Glutamine + D-Fructose 6-phosphate <=> L-Glutamate + D-Glucosamine 6-phosphate (R00768, EC 2.6.1.16). Catalysed by glutamine---fructose-6-phosphate transaminase (isomerizing): glmS (DRB89_02940), glmS (DRB89_13305), DRB89_28790.
  L-Glutamine => 5-Phosphoribosylamine. 5-Phosphoribosylamine + Diphosphate + L-Glutamate <=> L-Glutamine + 5-Phospho-alpha-D-ribose 1-diphosphate + H2O (R01072, EC 2.4.2.14). Catalysed by amidophosphoribosyltransferase: DRB89_17285.
  (S)-1-Pyrroline-5-carboxylate <=> L-Glutamate. (S)-1-Pyrroline-5-carboxylate + NAD+ + 2 H2O <=> L-Glutamate + NADH + H+ (R00707, EC 1.2.1.88). Catalysed by 1-pyrroline-5-carboxylate dehydrogenase: pruA (DRB89_05475).
  (S)-1-Pyrroline-5-carboxylate <=> L-Glutamate. (S)-1-Pyrroline-5-carboxylate + NADP+ + 2 H2O <=> L-Glutamate + NADPH + H+ (R00708, EC 1.2.1.88). Catalysed by 1-pyrroline-5-carboxylate dehydrogenase: pruA.
  L-Alanine <=> Pyruvate. L-Alanine + 2-Oxoglutarate <=> Pyruvate + L-Glutamate (R00258, EC 2.6.1.2). Catalysed by alanine-synthesizing transaminase: DRB89_18365.
  Pyruvate => L-Alanine. L-Alanine + NAD+ + H2O <=> Pyruvate + Ammonia + NADH + H+ (R00396, EC 1.4.1.1). Catalysed by alanine dehydrogenase: ald (DRB89_25725).
  L-Aspartate <=> Oxaloacetate. L-Aspartate + 2-Oxoglutarate <=> Oxaloacetate + L-Glutamate (R00355, EC 2.6.1.1). Catalysed by aspartate aminotransferase: DRB89_21690.
  L-Aspartate => Oxaloacetate. L-Aspartate + H2O + Oxygen <=> Oxaloacetate + Ammonia + Hydrogen peroxide (R00357, EC 1.4.3.16). Catalysed by L-aspartate oxidase: DRB89_14065.
  L-Aspartate => L-Alanine. L-Aspartate <=> L-Alanine + CO2 (R00397, EC 4.1.1.12). Catalysed by aspartate 4-decarboxylase: DRB89_41800.
  L-Asparagine => L-Aspartate. L-Asparagine + H2O <=> L-Aspartate + Ammonia (R00485, EC 3.5.1.1). Catalysed by L-asparaginase: DRB89_05610.
  L-Aspartate <=> L-Asparagine. ATP + L-Aspartate + L-Glutamine + H2O <=> AMP + Diphosphate + L-Asparagine + L-Glutamate (R00578, EC 6.3.5.4). Catalysed by asparagine synthase (glutamine-hydrolysing): asnB (DRB89_06880), DRB89_06900, asnB (DRB89_16075).
  L-Aspartate => N6-(1,2-Dicarboxyethyl)-AMP. GTP + IMP + L-Aspartate <=> GDP + Orthophosphate + N6-(1,2-Dicarboxyethyl)-AMP (R01135, EC 6.3.4.4). Catalysed by adenylosuccinate synthase: DRB89_03755.
  N6-(1,2-Dicarboxyethyl)-AMP => Fumarate. N6-(1,2-Dicarboxyethyl)-AMP <=> Fumarate + AMP (R01083, EC 4.3.2.2). Catalysed by adenylosuccinate lyase: DRB89_11635.
  L-Aspartate => N-Carbamoyl-L-aspartate. Carbamoyl phosphate + L-Aspartate <=> Orthophosphate + N-Carbamoyl-L-aspartate (R01397, EC 2.1.3.2). Catalysed by aspartate carbamoyltransferase catalytic subunit: DRB89_31905.
  L-Aspartate => N-(L-Arginino)succinate. ATP + L-Citrulline + L-Aspartate <=> AMP + Diphosphate + N-(L-Arginino)succinate (R01954, EC 6.3.4.5). Catalysed by argininosuccinate synthase: DRB89_05200, DRB89_40130.
  N-(L-Arginino)succinate => Fumarate. N-(L-Arginino)succinate <=> Fumarate + L-Arginine (R01086, EC 4.3.2.1). Catalysed by argininosuccinate lyase: argH (DRB89_05195).

## Modules complete in this genome
  GABA (gamma-Aminobutyrate) shunt (M00027)
